One subsystem of PlantCoreMetabolism v2.0.0 (cropsinsilico/tissue-specific-FBA-models), a genome-scale metabolic model of an organism or community that the file does not name: 18 reactions.

1. F16ALDOLASE-RXN:Fructose-bisphosphate aldolase, EC 4.1.2.13
   FRUCTOSE-16-DIPHOSPHATE <=> DIHYDROXY-ACETONE-PHOSPHATE + Glyceraldehyde3-phosphate  (plastid)

2. TRIOSEPISOMERIZATION-RXN:Triosephosphate isomerase, EC 5.3.1.1
   Glyceraldehyde3-phosphate <=> DIHYDROXY-ACETONE-PHOSPHATE  (plastid)

3. SEDOBISALDOL-RXN:NIL, EC 4.1.2.-
   ERYTHROSE-4P + DIHYDROXY-ACETONE-PHOSPHATE => D-SEDOHEPTULOSE-1-7-P2  (plastid)

4. SEDOHEPTULOSE-BISPHOSPHATASE-RXN:Sedoheptulose-bisphosphatase, EC 3.1.3.37
   H2O + D-SEDOHEPTULOSE-1-7-P2 => D-SEDOHEPTULOSE-7-P + Pi  (plastid)

5. 1TRANSKETO-RXN:Transketolase, EC 2.2.1.1
   Glyceraldehyde3-phosphate + D-SEDOHEPTULOSE-7-P <=> RIBOSE_5P + XYLULOSE-5-PHOSPHATE  (plastid)

6. RIB5PISOM-RXN:Ribose 5-phosphate epimerase, EC 5.3.1.6
   RIBOSE_5P <=> RIBULOSE-5P  (plastid)

7. RIBULP3EPIM-RXN:ribulose phosphate 3-epimerase, EC 5.1.3.1
   RIBULOSE-5P <=> XYLULOSE-5-PHOSPHATE  (plastid)

8. 2TRANSKETO-RXN:Transketolase, EC 2.2.1.1
   ERYTHROSE-4P + XYLULOSE-5-PHOSPHATE <=> FRUCTOSE-6P + Glyceraldehyde3-phosphate  (plastid)

9. PHOSPHORIBULOKINASE-RXN:Phosphoribulokinase, EC 2.7.1.19
   RIBULOSE-5P + 0.1 aATP + 0.9 ATP => 0.9 H+ + D-RIBULOSE-15-P2 + 0.8 ADP + 0.2 aADP  (plastid)

10. RIBULOSE-BISPHOSPHATE-CARBOXYLASE-RXN:Ribulose-bisphosphate carboxylase, EC 4.1.1.39
   H2O + CARBON-DIOXIDE + D-RIBULOSE-15-P2 => 2 3-Phosphoglycerate + 2 H+  (plastid)

11. PHOSGLYPHOS-RXN:Phosphoglycerate kinase, EC 2.7.2.3
   0.1 H+ + 0.1 aATP + 3-Phosphoglycerate + 0.9 ATP <=> 1,3-Bisphospho-D-glycerate + 0.2 aADP + 0.8 ADP  (plastid)

12. 1.2.1.13-RXN:Glyceraldehyde-3-phosphate dehydrogenase (NADP+) (phosphorylating)
   1,3-Bisphospho-D-glycerate + NADPH + H+ => NADP + Glyceraldehyde3-phosphate + Pi  (plastid)

13. F16ALDOLASE-RXN:Fructose-bisphosphate aldolase, EC 4.1.2.13
   FRUCTOSE-16-DIPHOSPHATE <=> Glyceraldehyde3-phosphate + DIHYDROXY-ACETONE-PHOSPHATE  (cytoplasm)

14. TRIOSEPISOMERIZATION-RXN:Triosephosphate isomerase, EC 5.3.1.1
   Glyceraldehyde3-phosphate <=> DIHYDROXY-ACETONE-PHOSPHATE  (cytoplasm)

15. RIBULP3EPIM-RXN:ribulose phosphate 3-epimerase, EC 5.1.3.1
   RIBULOSE-5P <=> XYLULOSE-5-PHOSPHATE  (cytoplasm)

16. F16BDEPHOS-RXN:Fructose-bisphosphatase, EC 3.1.3.11
   H2O + 0.3 H+ + FRUCTOSE-16-DIPHOSPHATE => FRUCTOSE-6P + 0.7 Pi + 0.3 aPi  (cytoplasm)

17. F16BDEPHOS-RXN:Fructose-bisphosphatase, EC 3.1.3.11
   H2O + FRUCTOSE-16-DIPHOSPHATE => Pi + FRUCTOSE-6P  (plastid)

18. PHOSGLYPHOS-RXN:Phosphoglycerate kinase, EC 2.7.2.3
   0.65 ATP + 0.35 aATP + 0.15 H+ + 3-Phosphoglycerate <=> 1,3-Bisphospho-D-glycerate + 0.5 ADP + 0.5 aADP  (cytoplasm)

Subsystem: Calvin-Benson-Basshamcycle